One subsystem of ecModel (SysBioChalmers/EnzymeConstrained_humanModels), a genome-scale metabolic model of Homo sapiens: 396 reactions and 34 genes (part 2 of 3).

- 4.6296e-05 prot_Q6P1M0 [extracellular] + pmet_HMR_6473 [mitochondria] → 5-carboxy-gamma-chromanol [mitochondria] + acetyl-CoA [mitochondria] + AMP [mitochondria] + H2O2 [mitochondria] + NADH [mitochondria] + PPi [mitochondria]. (No18), encoded by SLC27A4.
- 1.8769e-05 prot_P42765 [extracellular] + pmet_HMR_6473 [mitochondria] → 5-carboxy-gamma-chromanol [mitochondria] + acetyl-CoA [mitochondria] + AMP [mitochondria] + H2O2 [mitochondria] + NADH [mitochondria] + PPi [mitochondria]. (No19), encoded by ACAA2.
- 4.6296e-05 prot_Q4G176 [extracellular] + pmet_HMR_6473 [mitochondria] → 5-carboxy-gamma-chromanol [mitochondria] + acetyl-CoA [mitochondria] + AMP [mitochondria] + H2O2 [mitochondria] + NADH [mitochondria] + PPi [mitochondria]. (No20), encoded by ACSF3.
- 8.4175e-07 prot_Q86TX2 [extracellular] + pmet_HMR_6473 [mitochondria] → 5-carboxy-gamma-chromanol [mitochondria] + acetyl-CoA [mitochondria] + AMP [mitochondria] + H2O2 [mitochondria] + NADH [mitochondria] + PPi [mitochondria]. (No21), encoded by ACOT1.
- 4.5612e-06 prot_Q9UHK6 [extracellular] + pmet_HMR_6473 [mitochondria] → 5-carboxy-gamma-chromanol [mitochondria] + acetyl-CoA [mitochondria] + AMP [mitochondria] + H2O2 [mitochondria] + NADH [mitochondria] + PPi [mitochondria]. (No22), encoded by AMACR.
- 1.5288e-07 prot_Q99714 [extracellular] + pmet_HMR_6472 [mitochondria] → 7-carboxy-gamma-chromanol [mitochondria] + AMP [mitochondria] + H2O2 [mitochondria] + NADH [mitochondria] + PPi [mitochondria] + propanoyl-CoA [mitochondria]. (No2), encoded by HSD17B10.
- 2.3837e-06 prot_P40939 [extracellular] + pmet_HMR_6472 [mitochondria] → 7-carboxy-gamma-chromanol [mitochondria] + AMP [mitochondria] + H2O2 [mitochondria] + NADH [mitochondria] + PPi [mitochondria] + propanoyl-CoA [mitochondria]. (No3), encoded by HADHA.
- 12.8601 prot_O15254 [extracellular] + pmet_HMR_6472 [mitochondria] → 7-carboxy-gamma-chromanol [mitochondria] + AMP [mitochondria] + H2O2 [mitochondria] + NADH [mitochondria] + PPi [mitochondria] + propanoyl-CoA [mitochondria]. (No4), encoded by ACOX3.
- 8.4175e-07 prot_O00154 [extracellular] + pmet_HMR_6472 [mitochondria] → 7-carboxy-gamma-chromanol [mitochondria] + AMP [mitochondria] + H2O2 [mitochondria] + NADH [mitochondria] + PPi [mitochondria] + propanoyl-CoA [mitochondria]. (No5), encoded by ACOT7.
- 1.5964e-07 prot_O14734 [extracellular] + pmet_HMR_6472 [mitochondria] → 7-carboxy-gamma-chromanol [mitochondria] + AMP [mitochondria] + H2O2 [mitochondria] + NADH [mitochondria] + PPi [mitochondria] + propanoyl-CoA [mitochondria]. (No6), encoded by ACOT8.
- 8.4175e-07 prot_P49753 [extracellular] + pmet_HMR_6472 [mitochondria] → 7-carboxy-gamma-chromanol [mitochondria] + AMP [mitochondria] + H2O2 [mitochondria] + NADH [mitochondria] + PPi [mitochondria] + propanoyl-CoA [mitochondria]. (No7), encoded by ACOT2.
- 4.9017e-08 prot_P30084 [extracellular] + pmet_HMR_6472 [mitochondria] → 7-carboxy-gamma-chromanol [mitochondria] + AMP [mitochondria] + H2O2 [mitochondria] + NADH [mitochondria] + PPi [mitochondria] + propanoyl-CoA [mitochondria]. (No8), encoded by ECHS1.
- 4.6296e-05 prot_Q6PCB7 [extracellular] + pmet_HMR_6472 [mitochondria] → 7-carboxy-gamma-chromanol [mitochondria] + AMP [mitochondria] + H2O2 [mitochondria] + NADH [mitochondria] + PPi [mitochondria] + propanoyl-CoA [mitochondria]. (No9), encoded by SLC27A1.
- 1.4172e-06 prot_P51659 [extracellular] + pmet_HMR_6472 [mitochondria] → 7-carboxy-gamma-chromanol [mitochondria] + AMP [mitochondria] + H2O2 [mitochondria] + NADH [mitochondria] + PPi [mitochondria] + propanoyl-CoA [mitochondria]. (No10), encoded by HSD17B4.
- 1.8769e-05 prot_P55084 [extracellular] + pmet_HMR_6472 [mitochondria] → 7-carboxy-gamma-chromanol [mitochondria] + AMP [mitochondria] + H2O2 [mitochondria] + NADH [mitochondria] + PPi [mitochondria] + propanoyl-CoA [mitochondria]. (No11), encoded by HADHB.
- 1.5288e-07 prot_Q16836 [extracellular] + pmet_HMR_6472 [mitochondria] → 7-carboxy-gamma-chromanol [mitochondria] + AMP [mitochondria] + H2O2 [mitochondria] + NADH [mitochondria] + PPi [mitochondria] + propanoyl-CoA [mitochondria]. (No12), encoded by HADH.
- 0.0095785 prot_O14975 [extracellular] + pmet_HMR_6472 [mitochondria] → 7-carboxy-gamma-chromanol [mitochondria] + AMP [mitochondria] + H2O2 [mitochondria] + NADH [mitochondria] + PPi [mitochondria] + propanoyl-CoA [mitochondria]. (No13), encoded by SLC27A2.
- 4.6296e-05 prot_Q5K4L6 [extracellular] + pmet_HMR_6472 [mitochondria] → 7-carboxy-gamma-chromanol [mitochondria] + AMP [mitochondria] + H2O2 [mitochondria] + NADH [mitochondria] + PPi [mitochondria] + propanoyl-CoA [mitochondria]. (No14), encoded by SLC27A3.
- 4.6296e-05 prot_Q4L235 [extracellular] + pmet_HMR_6472 [mitochondria] → 7-carboxy-gamma-chromanol [mitochondria] + AMP [mitochondria] + H2O2 [mitochondria] + NADH [mitochondria] + PPi [mitochondria] + propanoyl-CoA [mitochondria]. (No15), encoded by AASDH.
- 12.8601 prot_Q15067 [extracellular] + pmet_HMR_6472 [mitochondria] → 7-carboxy-gamma-chromanol [mitochondria] + AMP [mitochondria] + H2O2 [mitochondria] + NADH [mitochondria] + PPi [mitochondria] + propanoyl-CoA [mitochondria]. (No16), encoded by ACOX1.
- 4.6296e-05 prot_Q96CM8 [extracellular] + pmet_HMR_6472 [mitochondria] → 7-carboxy-gamma-chromanol [mitochondria] + AMP [mitochondria] + H2O2 [mitochondria] + NADH [mitochondria] + PPi [mitochondria] + propanoyl-CoA [mitochondria]. (No17), encoded by ACSF2.
- 4.6296e-05 prot_Q6P1M0 [extracellular] + pmet_HMR_6472 [mitochondria] → 7-carboxy-gamma-chromanol [mitochondria] + AMP [mitochondria] + H2O2 [mitochondria] + NADH [mitochondria] + PPi [mitochondria] + propanoyl-CoA [mitochondria]. (No18), encoded by SLC27A4.
- 1.8769e-05 prot_P42765 [extracellular] + pmet_HMR_6472 [mitochondria] → 7-carboxy-gamma-chromanol [mitochondria] + AMP [mitochondria] + H2O2 [mitochondria] + NADH [mitochondria] + PPi [mitochondria] + propanoyl-CoA [mitochondria]. (No19), encoded by ACAA2.
- 4.6296e-05 prot_Q4G176 [extracellular] + pmet_HMR_6472 [mitochondria] → 7-carboxy-gamma-chromanol [mitochondria] + AMP [mitochondria] + H2O2 [mitochondria] + NADH [mitochondria] + PPi [mitochondria] + propanoyl-CoA [mitochondria]. (No20), encoded by ACSF3.
- 8.4175e-07 prot_Q86TX2 [extracellular] + pmet_HMR_6472 [mitochondria] → 7-carboxy-gamma-chromanol [mitochondria] + AMP [mitochondria] + H2O2 [mitochondria] + NADH [mitochondria] + PPi [mitochondria] + propanoyl-CoA [mitochondria]. (No21), encoded by ACOT1.
- 4.5612e-06 prot_Q9UHK6 [extracellular] + pmet_HMR_6472 [mitochondria] → 7-carboxy-gamma-chromanol [mitochondria] + AMP [mitochondria] + H2O2 [mitochondria] + NADH [mitochondria] + PPi [mitochondria] + propanoyl-CoA [mitochondria]. (No22), encoded by AMACR.
- 1.5288e-07 prot_Q99714 [extracellular] + pmet_HMR_6471 [mitochondria] → 9-carboxy-gamma-chromanol [mitochondria] + acetyl-CoA [mitochondria] + AMP [mitochondria] + H2O2 [mitochondria] + NADH [mitochondria] + PPi [mitochondria]. (No2), encoded by HSD17B10.
- 2.3837e-06 prot_P40939 [extracellular] + pmet_HMR_6471 [mitochondria] → 9-carboxy-gamma-chromanol [mitochondria] + acetyl-CoA [mitochondria] + AMP [mitochondria] + H2O2 [mitochondria] + NADH [mitochondria] + PPi [mitochondria]. (No3), encoded by HADHA.
- 12.8601 prot_O15254 [extracellular] + pmet_HMR_6471 [mitochondria] → 9-carboxy-gamma-chromanol [mitochondria] + acetyl-CoA [mitochondria] + AMP [mitochondria] + H2O2 [mitochondria] + NADH [mitochondria] + PPi [mitochondria]. (No4), encoded by ACOX3.
- 8.4175e-07 prot_O00154 [extracellular] + pmet_HMR_6471 [mitochondria] → 9-carboxy-gamma-chromanol [mitochondria] + acetyl-CoA [mitochondria] + AMP [mitochondria] + H2O2 [mitochondria] + NADH [mitochondria] + PPi [mitochondria]. (No5), encoded by ACOT7.
- 1.5964e-07 prot_O14734 [extracellular] + pmet_HMR_6471 [mitochondria] → 9-carboxy-gamma-chromanol [mitochondria] + acetyl-CoA [mitochondria] + AMP [mitochondria] + H2O2 [mitochondria] + NADH [mitochondria] + PPi [mitochondria]. (No6), encoded by ACOT8.
- 8.4175e-07 prot_P49753 [extracellular] + pmet_HMR_6471 [mitochondria] → 9-carboxy-gamma-chromanol [mitochondria] + acetyl-CoA [mitochondria] + AMP [mitochondria] + H2O2 [mitochondria] + NADH [mitochondria] + PPi [mitochondria]. (No7), encoded by ACOT2.
- 4.9017e-08 prot_P30084 [extracellular] + pmet_HMR_6471 [mitochondria] → 9-carboxy-gamma-chromanol [mitochondria] + acetyl-CoA [mitochondria] + AMP [mitochondria] + H2O2 [mitochondria] + NADH [mitochondria] + PPi [mitochondria]. (No8), encoded by ECHS1.
- 4.6296e-05 prot_Q6PCB7 [extracellular] + pmet_HMR_6471 [mitochondria] → 9-carboxy-gamma-chromanol [mitochondria] + acetyl-CoA [mitochondria] + AMP [mitochondria] + H2O2 [mitochondria] + NADH [mitochondria] + PPi [mitochondria]. (No9), encoded by SLC27A1.
- 1.4172e-06 prot_P51659 [extracellular] + pmet_HMR_6471 [mitochondria] → 9-carboxy-gamma-chromanol [mitochondria] + acetyl-CoA [mitochondria] + AMP [mitochondria] + H2O2 [mitochondria] + NADH [mitochondria] + PPi [mitochondria]. (No10), encoded by HSD17B4.
- 1.8769e-05 prot_P55084 [extracellular] + pmet_HMR_6471 [mitochondria] → 9-carboxy-gamma-chromanol [mitochondria] + acetyl-CoA [mitochondria] + AMP [mitochondria] + H2O2 [mitochondria] + NADH [mitochondria] + PPi [mitochondria]. (No11), encoded by HADHB.
- 1.5288e-07 prot_Q16836 [extracellular] + pmet_HMR_6471 [mitochondria] → 9-carboxy-gamma-chromanol [mitochondria] + acetyl-CoA [mitochondria] + AMP [mitochondria] + H2O2 [mitochondria] + NADH [mitochondria] + PPi [mitochondria]. (No12), encoded by HADH.
- 0.0095785 prot_O14975 [extracellular] + pmet_HMR_6471 [mitochondria] → 9-carboxy-gamma-chromanol [mitochondria] + acetyl-CoA [mitochondria] + AMP [mitochondria] + H2O2 [mitochondria] + NADH [mitochondria] + PPi [mitochondria]. (No13), encoded by SLC27A2.
- 4.6296e-05 prot_Q5K4L6 [extracellular] + pmet_HMR_6471 [mitochondria] → 9-carboxy-gamma-chromanol [mitochondria] + acetyl-CoA [mitochondria] + AMP [mitochondria] + H2O2 [mitochondria] + NADH [mitochondria] + PPi [mitochondria]. (No14), encoded by SLC27A3.
- 4.6296e-05 prot_Q4L235 [extracellular] + pmet_HMR_6471 [mitochondria] → 9-carboxy-gamma-chromanol [mitochondria] + acetyl-CoA [mitochondria] + AMP [mitochondria] + H2O2 [mitochondria] + NADH [mitochondria] + PPi [mitochondria]. (No15), encoded by AASDH.
- 12.8601 prot_Q15067 [extracellular] + pmet_HMR_6471 [mitochondria] → 9-carboxy-gamma-chromanol [mitochondria] + acetyl-CoA [mitochondria] + AMP [mitochondria] + H2O2 [mitochondria] + NADH [mitochondria] + PPi [mitochondria]. (No16), encoded by ACOX1.
- 4.6296e-05 prot_Q96CM8 [extracellular] + pmet_HMR_6471 [mitochondria] → 9-carboxy-gamma-chromanol [mitochondria] + acetyl-CoA [mitochondria] + AMP [mitochondria] + H2O2 [mitochondria] + NADH [mitochondria] + PPi [mitochondria]. (No17), encoded by ACSF2.
- 4.6296e-05 prot_Q6P1M0 [extracellular] + pmet_HMR_6471 [mitochondria] → 9-carboxy-gamma-chromanol [mitochondria] + acetyl-CoA [mitochondria] + AMP [mitochondria] + H2O2 [mitochondria] + NADH [mitochondria] + PPi [mitochondria]. (No18), encoded by SLC27A4.
- 1.8769e-05 prot_P42765 [extracellular] + pmet_HMR_6471 [mitochondria] → 9-carboxy-gamma-chromanol [mitochondria] + acetyl-CoA [mitochondria] + AMP [mitochondria] + H2O2 [mitochondria] + NADH [mitochondria] + PPi [mitochondria]. (No19), encoded by ACAA2.
- 4.6296e-05 prot_Q4G176 [extracellular] + pmet_HMR_6471 [mitochondria] → 9-carboxy-gamma-chromanol [mitochondria] + acetyl-CoA [mitochondria] + AMP [mitochondria] + H2O2 [mitochondria] + NADH [mitochondria] + PPi [mitochondria]. (No20), encoded by ACSF3.
- 8.4175e-07 prot_Q86TX2 [extracellular] + pmet_HMR_6471 [mitochondria] → 9-carboxy-gamma-chromanol [mitochondria] + acetyl-CoA [mitochondria] + AMP [mitochondria] + H2O2 [mitochondria] + NADH [mitochondria] + PPi [mitochondria]. (No21), encoded by ACOT1.
- 4.5612e-06 prot_Q9UHK6 [extracellular] + pmet_HMR_6471 [mitochondria] → 9-carboxy-gamma-chromanol [mitochondria] + acetyl-CoA [mitochondria] + AMP [mitochondria] + H2O2 [mitochondria] + NADH [mitochondria] + PPi [mitochondria]. (No22), encoded by AMACR.
- 13-carboxy-alpha-tocopherol + ATP + CoA + H+ + H2O + NAD+ + O2 → 11-carboxy-alpha-chromanol + AMP + H2O2 + NADH + PPi + propanoyl-CoA in the mitochondria. HMR_6482, no gene assigned.
- 11-carboxy-alpha-chromanol + ATP + CoA + H+ + H2O + NAD+ + O2 → pmet_HMR_6484 in the mitochondria. (arm), encoded by ACAA1 or HSD17B10 or HADHA or ACOX3 or ACOT7 or ACOT8 or ACOT2 or ECHS1 or SLC27A1 or HSD17B4 or HADHB or HADH or SLC27A2 or SLC27A3 or AASDH or ACOX1 or ACSF2 or SLC27A4 or ACAA2 or ACSF3 or ACOT1 or AMACR.
- 1.8769e-05 prot_P09110 [extracellular] + pmet_HMR_6484 [mitochondria] → 9-carboxy-alpha-chromanol [mitochondria] + acetyl-CoA [mitochondria] + AMP [mitochondria] + H2O2 [mitochondria] + NADH [mitochondria] + PPi [mitochondria]. (No1), encoded by ACAA1.
- 9-carboxy-alpha-chromanol + ATP + CoA + H+ + H2O + NAD+ + O2 → pmet_HMR_6486 in the mitochondria. (arm), encoded by ACAA1 or HSD17B10 or HADHA or ACOX3 or ACOT7 or ACOT8 or ACOT2 or ECHS1 or SLC27A1 or HSD17B4 or HADHB or HADH or SLC27A2 or SLC27A3 or AASDH or ACOX1 or ACSF2 or SLC27A4 or ACAA2 or ACSF3 or ACOT1 or AMACR.
- 1.8769e-05 prot_P09110 [extracellular] + pmet_HMR_6486 [mitochondria] → 7-carboxy-alpha-chromanol [mitochondria] + AMP [mitochondria] + H2O2 [mitochondria] + NADH [mitochondria] + PPi [mitochondria] + propanoyl-CoA [mitochondria]. (No1), encoded by ACAA1.
- 1.5288e-07 prot_Q99714 [extracellular] + pmet_HMR_6486 [mitochondria] → 7-carboxy-alpha-chromanol [mitochondria] + AMP [mitochondria] + H2O2 [mitochondria] + NADH [mitochondria] + PPi [mitochondria] + propanoyl-CoA [mitochondria]. (No2), encoded by HSD17B10.
- 2.3837e-06 prot_P40939 [extracellular] + pmet_HMR_6486 [mitochondria] → 7-carboxy-alpha-chromanol [mitochondria] + AMP [mitochondria] + H2O2 [mitochondria] + NADH [mitochondria] + PPi [mitochondria] + propanoyl-CoA [mitochondria]. (No3), encoded by HADHA.
- 12.8601 prot_O15254 [extracellular] + pmet_HMR_6486 [mitochondria] → 7-carboxy-alpha-chromanol [mitochondria] + AMP [mitochondria] + H2O2 [mitochondria] + NADH [mitochondria] + PPi [mitochondria] + propanoyl-CoA [mitochondria]. (No4), encoded by ACOX3.
- 8.4175e-07 prot_O00154 [extracellular] + pmet_HMR_6486 [mitochondria] → 7-carboxy-alpha-chromanol [mitochondria] + AMP [mitochondria] + H2O2 [mitochondria] + NADH [mitochondria] + PPi [mitochondria] + propanoyl-CoA [mitochondria]. (No5), encoded by ACOT7.
- 1.5964e-07 prot_O14734 [extracellular] + pmet_HMR_6486 [mitochondria] → 7-carboxy-alpha-chromanol [mitochondria] + AMP [mitochondria] + H2O2 [mitochondria] + NADH [mitochondria] + PPi [mitochondria] + propanoyl-CoA [mitochondria]. (No6), encoded by ACOT8.
- 8.4175e-07 prot_P49753 [extracellular] + pmet_HMR_6486 [mitochondria] → 7-carboxy-alpha-chromanol [mitochondria] + AMP [mitochondria] + H2O2 [mitochondria] + NADH [mitochondria] + PPi [mitochondria] + propanoyl-CoA [mitochondria]. (No7), encoded by ACOT2.
- 4.9017e-08 prot_P30084 [extracellular] + pmet_HMR_6486 [mitochondria] → 7-carboxy-alpha-chromanol [mitochondria] + AMP [mitochondria] + H2O2 [mitochondria] + NADH [mitochondria] + PPi [mitochondria] + propanoyl-CoA [mitochondria]. (No8), encoded by ECHS1.
- 4.6296e-05 prot_Q6PCB7 [extracellular] + pmet_HMR_6486 [mitochondria] → 7-carboxy-alpha-chromanol [mitochondria] + AMP [mitochondria] + H2O2 [mitochondria] + NADH [mitochondria] + PPi [mitochondria] + propanoyl-CoA [mitochondria]. (No9), encoded by SLC27A1.
- 1.4172e-06 prot_P51659 [extracellular] + pmet_HMR_6486 [mitochondria] → 7-carboxy-alpha-chromanol [mitochondria] + AMP [mitochondria] + H2O2 [mitochondria] + NADH [mitochondria] + PPi [mitochondria] + propanoyl-CoA [mitochondria]. (No10), encoded by HSD17B4.
- 1.8769e-05 prot_P55084 [extracellular] + pmet_HMR_6486 [mitochondria] → 7-carboxy-alpha-chromanol [mitochondria] + AMP [mitochondria] + H2O2 [mitochondria] + NADH [mitochondria] + PPi [mitochondria] + propanoyl-CoA [mitochondria]. (No11), encoded by HADHB.
- 1.5288e-07 prot_Q16836 [extracellular] + pmet_HMR_6486 [mitochondria] → 7-carboxy-alpha-chromanol [mitochondria] + AMP [mitochondria] + H2O2 [mitochondria] + NADH [mitochondria] + PPi [mitochondria] + propanoyl-CoA [mitochondria]. (No12), encoded by HADH.
- 0.0095785 prot_O14975 [extracellular] + pmet_HMR_6486 [mitochondria] → 7-carboxy-alpha-chromanol [mitochondria] + AMP [mitochondria] + H2O2 [mitochondria] + NADH [mitochondria] + PPi [mitochondria] + propanoyl-CoA [mitochondria]. (No13), encoded by SLC27A2.
- 4.6296e-05 prot_Q5K4L6 [extracellular] + pmet_HMR_6486 [mitochondria] → 7-carboxy-alpha-chromanol [mitochondria] + AMP [mitochondria] + H2O2 [mitochondria] + NADH [mitochondria] + PPi [mitochondria] + propanoyl-CoA [mitochondria]. (No14), encoded by SLC27A3.
- 4.6296e-05 prot_Q4L235 [extracellular] + pmet_HMR_6486 [mitochondria] → 7-carboxy-alpha-chromanol [mitochondria] + AMP [mitochondria] + H2O2 [mitochondria] + NADH [mitochondria] + PPi [mitochondria] + propanoyl-CoA [mitochondria]. (No15), encoded by AASDH.
- 12.8601 prot_Q15067 [extracellular] + pmet_HMR_6486 [mitochondria] → 7-carboxy-alpha-chromanol [mitochondria] + AMP [mitochondria] + H2O2 [mitochondria] + NADH [mitochondria] + PPi [mitochondria] + propanoyl-CoA [mitochondria]. (No16), encoded by ACOX1.
- 4.6296e-05 prot_Q96CM8 [extracellular] + pmet_HMR_6486 [mitochondria] → 7-carboxy-alpha-chromanol [mitochondria] + AMP [mitochondria] + H2O2 [mitochondria] + NADH [mitochondria] + PPi [mitochondria] + propanoyl-CoA [mitochondria]. (No17), encoded by ACSF2.
- 4.6296e-05 prot_Q6P1M0 [extracellular] + pmet_HMR_6486 [mitochondria] → 7-carboxy-alpha-chromanol [mitochondria] + AMP [mitochondria] + H2O2 [mitochondria] + NADH [mitochondria] + PPi [mitochondria] + propanoyl-CoA [mitochondria]. (No18), encoded by SLC27A4.
- 1.8769e-05 prot_P42765 [extracellular] + pmet_HMR_6486 [mitochondria] → 7-carboxy-alpha-chromanol [mitochondria] + AMP [mitochondria] + H2O2 [mitochondria] + NADH [mitochondria] + PPi [mitochondria] + propanoyl-CoA [mitochondria]. (No19), encoded by ACAA2.
- 4.6296e-05 prot_Q4G176 [extracellular] + pmet_HMR_6486 [mitochondria] → 7-carboxy-alpha-chromanol [mitochondria] + AMP [mitochondria] + H2O2 [mitochondria] + NADH [mitochondria] + PPi [mitochondria] + propanoyl-CoA [mitochondria]. (No20), encoded by ACSF3.
- 8.4175e-07 prot_Q86TX2 [extracellular] + pmet_HMR_6486 [mitochondria] → 7-carboxy-alpha-chromanol [mitochondria] + AMP [mitochondria] + H2O2 [mitochondria] + NADH [mitochondria] + PPi [mitochondria] + propanoyl-CoA [mitochondria]. (No21), encoded by ACOT1.
- 4.5612e-06 prot_Q9UHK6 [extracellular] + pmet_HMR_6486 [mitochondria] → 7-carboxy-alpha-chromanol [mitochondria] + AMP [mitochondria] + H2O2 [mitochondria] + NADH [mitochondria] + PPi [mitochondria] + propanoyl-CoA [mitochondria]. (No22), encoded by AMACR.
- 1.5288e-07 prot_Q99714 [extracellular] + pmet_HMR_6484 [mitochondria] → 9-carboxy-alpha-chromanol [mitochondria] + acetyl-CoA [mitochondria] + AMP [mitochondria] + H2O2 [mitochondria] + NADH [mitochondria] + PPi [mitochondria]. (No2), encoded by HSD17B10.
- 2.3837e-06 prot_P40939 [extracellular] + pmet_HMR_6484 [mitochondria] → 9-carboxy-alpha-chromanol [mitochondria] + acetyl-CoA [mitochondria] + AMP [mitochondria] + H2O2 [mitochondria] + NADH [mitochondria] + PPi [mitochondria]. (No3), encoded by HADHA.
- 12.8601 prot_O15254 [extracellular] + pmet_HMR_6484 [mitochondria] → 9-carboxy-alpha-chromanol [mitochondria] + acetyl-CoA [mitochondria] + AMP [mitochondria] + H2O2 [mitochondria] + NADH [mitochondria] + PPi [mitochondria]. (No4), encoded by ACOX3.
- 8.4175e-07 prot_O00154 [extracellular] + pmet_HMR_6484 [mitochondria] → 9-carboxy-alpha-chromanol [mitochondria] + acetyl-CoA [mitochondria] + AMP [mitochondria] + H2O2 [mitochondria] + NADH [mitochondria] + PPi [mitochondria]. (No5), encoded by ACOT7.
- 1.5964e-07 prot_O14734 [extracellular] + pmet_HMR_6484 [mitochondria] → 9-carboxy-alpha-chromanol [mitochondria] + acetyl-CoA [mitochondria] + AMP [mitochondria] + H2O2 [mitochondria] + NADH [mitochondria] + PPi [mitochondria]. (No6), encoded by ACOT8.
- 8.4175e-07 prot_P49753 [extracellular] + pmet_HMR_6484 [mitochondria] → 9-carboxy-alpha-chromanol [mitochondria] + acetyl-CoA [mitochondria] + AMP [mitochondria] + H2O2 [mitochondria] + NADH [mitochondria] + PPi [mitochondria]. (No7), encoded by ACOT2.
- 4.9017e-08 prot_P30084 [extracellular] + pmet_HMR_6484 [mitochondria] → 9-carboxy-alpha-chromanol [mitochondria] + acetyl-CoA [mitochondria] + AMP [mitochondria] + H2O2 [mitochondria] + NADH [mitochondria] + PPi [mitochondria]. (No8), encoded by ECHS1.
- 4.6296e-05 prot_Q6PCB7 [extracellular] + pmet_HMR_6484 [mitochondria] → 9-carboxy-alpha-chromanol [mitochondria] + acetyl-CoA [mitochondria] + AMP [mitochondria] + H2O2 [mitochondria] + NADH [mitochondria] + PPi [mitochondria]. (No9), encoded by SLC27A1.
- 1.4172e-06 prot_P51659 [extracellular] + pmet_HMR_6484 [mitochondria] → 9-carboxy-alpha-chromanol [mitochondria] + acetyl-CoA [mitochondria] + AMP [mitochondria] + H2O2 [mitochondria] + NADH [mitochondria] + PPi [mitochondria]. (No10), encoded by HSD17B4.
- 1.8769e-05 prot_P55084 [extracellular] + pmet_HMR_6484 [mitochondria] → 9-carboxy-alpha-chromanol [mitochondria] + acetyl-CoA [mitochondria] + AMP [mitochondria] + H2O2 [mitochondria] + NADH [mitochondria] + PPi [mitochondria]. (No11), encoded by HADHB.
- 1.5288e-07 prot_Q16836 [extracellular] + pmet_HMR_6484 [mitochondria] → 9-carboxy-alpha-chromanol [mitochondria] + acetyl-CoA [mitochondria] + AMP [mitochondria] + H2O2 [mitochondria] + NADH [mitochondria] + PPi [mitochondria]. (No12), encoded by HADH.
- 0.0095785 prot_O14975 [extracellular] + pmet_HMR_6484 [mitochondria] → 9-carboxy-alpha-chromanol [mitochondria] + acetyl-CoA [mitochondria] + AMP [mitochondria] + H2O2 [mitochondria] + NADH [mitochondria] + PPi [mitochondria]. (No13), encoded by SLC27A2.
- 4.6296e-05 prot_Q5K4L6 [extracellular] + pmet_HMR_6484 [mitochondria] → 9-carboxy-alpha-chromanol [mitochondria] + acetyl-CoA [mitochondria] + AMP [mitochondria] + H2O2 [mitochondria] + NADH [mitochondria] + PPi [mitochondria]. (No14), encoded by SLC27A3.
- 4.6296e-05 prot_Q4L235 [extracellular] + pmet_HMR_6484 [mitochondria] → 9-carboxy-alpha-chromanol [mitochondria] + acetyl-CoA [mitochondria] + AMP [mitochondria] + H2O2 [mitochondria] + NADH [mitochondria] + PPi [mitochondria]. (No15), encoded by AASDH.
- 12.8601 prot_Q15067 [extracellular] + pmet_HMR_6484 [mitochondria] → 9-carboxy-alpha-chromanol [mitochondria] + acetyl-CoA [mitochondria] + AMP [mitochondria] + H2O2 [mitochondria] + NADH [mitochondria] + PPi [mitochondria]. (No16), encoded by ACOX1.
- 4.6296e-05 prot_Q96CM8 [extracellular] + pmet_HMR_6484 [mitochondria] → 9-carboxy-alpha-chromanol [mitochondria] + acetyl-CoA [mitochondria] + AMP [mitochondria] + H2O2 [mitochondria] + NADH [mitochondria] + PPi [mitochondria]. (No17), encoded by ACSF2.
- 4.6296e-05 prot_Q6P1M0 [extracellular] + pmet_HMR_6484 [mitochondria] → 9-carboxy-alpha-chromanol [mitochondria] + acetyl-CoA [mitochondria] + AMP [mitochondria] + H2O2 [mitochondria] + NADH [mitochondria] + PPi [mitochondria]. (No18), encoded by SLC27A4.
- 1.8769e-05 prot_P42765 [extracellular] + pmet_HMR_6484 [mitochondria] → 9-carboxy-alpha-chromanol [mitochondria] + acetyl-CoA [mitochondria] + AMP [mitochondria] + H2O2 [mitochondria] + NADH [mitochondria] + PPi [mitochondria]. (No19), encoded by ACAA2.
- 4.6296e-05 prot_Q4G176 [extracellular] + pmet_HMR_6484 [mitochondria] → 9-carboxy-alpha-chromanol [mitochondria] + acetyl-CoA [mitochondria] + AMP [mitochondria] + H2O2 [mitochondria] + NADH [mitochondria] + PPi [mitochondria]. (No20), encoded by ACSF3.
- 8.4175e-07 prot_Q86TX2 [extracellular] + pmet_HMR_6484 [mitochondria] → 9-carboxy-alpha-chromanol [mitochondria] + acetyl-CoA [mitochondria] + AMP [mitochondria] + H2O2 [mitochondria] + NADH [mitochondria] + PPi [mitochondria]. (No21), encoded by ACOT1.
- 4.5612e-06 prot_Q9UHK6 [extracellular] + pmet_HMR_6484 [mitochondria] → 9-carboxy-alpha-chromanol [mitochondria] + acetyl-CoA [mitochondria] + AMP [mitochondria] + H2O2 [mitochondria] + NADH [mitochondria] + PPi [mitochondria]. (No22), encoded by AMACR.
- alpha-tocotrienol + H+ + NADPH + O2 → pmet_HMR_6426 in the cytosol. (arm), encoded by CYP4F11 or CYP4F2 or CYP4F3.
- 0.0006065 prot_Q9HBI6 [extracellular] + pmet_HMR_6426 [cytosol] → 13-hydroxy-alpha-tocotrienol [cytosol] + H2O [cytosol] + NADP+ [cytosol]. (No1), encoded by CYP4F11.
- 13-hydroxy-alpha-tocotrienol + NADPH + O2 → pmet_HMR_6428 in the cytosol. (arm), encoded by CYP4F11 or CYP4F2 or CYP4F3.
- 0.0006065 prot_Q9HBI6 [extracellular] + pmet_HMR_6428 [cytosol] → 13-carboxy-alpha-tocotrienol [cytosol] + H+ [cytosol] + H2O [cytosol] + NADP+ [cytosol]. (No1), encoded by CYP4F11.
- 0.0006065 prot_P78329 [extracellular] + pmet_HMR_6428 [cytosol] → 13-carboxy-alpha-tocotrienol [cytosol] + H+ [cytosol] + H2O [cytosol] + NADP+ [cytosol]. (No2), encoded by CYP4F2.
- 9.1075e-06 prot_Q08477 [extracellular] + pmet_HMR_6428 [cytosol] → 13-carboxy-alpha-tocotrienol [cytosol] + H+ [cytosol] + H2O [cytosol] + NADP+ [cytosol]. (No3), encoded by CYP4F3.
- 0.0006065 prot_P78329 [extracellular] + pmet_HMR_6426 [cytosol] → 13-hydroxy-alpha-tocotrienol [cytosol] + H2O [cytosol] + NADP+ [cytosol]. (No2), encoded by CYP4F2.
- 9.1075e-06 prot_Q08477 [extracellular] + pmet_HMR_6426 [cytosol] → 13-hydroxy-alpha-tocotrienol [cytosol] + H2O [cytosol] + NADP+ [cytosol]. (No3), encoded by CYP4F3.
- alpha-tocotrienol + H+ + NADPH + O2 → pmet_HMR_6427 in the endoplasmic reticulum. (arm), encoded by CYP4F11 or CYP4F2 or CYP4F3.
- 0.0006065 prot_Q9HBI6 [extracellular] + pmet_HMR_6427 [endoplasmic reticulum] → 13-hydroxy-alpha-tocotrienol [endoplasmic reticulum] + H2O [endoplasmic reticulum] + NADP+ [endoplasmic reticulum]. (No1), encoded by CYP4F11.
- 13-hydroxy-alpha-tocotrienol + NADPH + O2 → pmet_HMR_6429 in the endoplasmic reticulum. (arm), encoded by CYP4F11 or CYP4F2 or CYP4F3.
- 0.0006065 prot_Q9HBI6 [extracellular] + pmet_HMR_6429 [endoplasmic reticulum] → 13-carboxy-alpha-tocotrienol [endoplasmic reticulum] + H+ [endoplasmic reticulum] + H2O [endoplasmic reticulum] + NADP+ [endoplasmic reticulum]. (No1), encoded by CYP4F11.
- 0.0006065 prot_P78329 [extracellular] + pmet_HMR_6429 [endoplasmic reticulum] → 13-carboxy-alpha-tocotrienol [endoplasmic reticulum] + H+ [endoplasmic reticulum] + H2O [endoplasmic reticulum] + NADP+ [endoplasmic reticulum]. (No2), encoded by CYP4F2.
- 9.1075e-06 prot_Q08477 [extracellular] + pmet_HMR_6429 [endoplasmic reticulum] → 13-carboxy-alpha-tocotrienol [endoplasmic reticulum] + H+ [endoplasmic reticulum] + H2O [endoplasmic reticulum] + NADP+ [endoplasmic reticulum]. (No3), encoded by CYP4F3.
- 0.0006065 prot_P78329 [extracellular] + pmet_HMR_6427 [endoplasmic reticulum] → 13-hydroxy-alpha-tocotrienol [endoplasmic reticulum] + H2O [endoplasmic reticulum] + NADP+ [endoplasmic reticulum]. (No2), encoded by CYP4F2.
- 9.1075e-06 prot_Q08477 [extracellular] + pmet_HMR_6427 [endoplasmic reticulum] → 13-hydroxy-alpha-tocotrienol [endoplasmic reticulum] + H2O [endoplasmic reticulum] + NADP+ [endoplasmic reticulum]. (No3), encoded by CYP4F3.
- 13-carboxy-alpha-tocotrienol + ATP + CoA + 3 H+ + H2O + NAD+ + O2 → pmet_HMR_6432 in the mitochondria. (arm), encoded by ACAA1 or HSD17B10 or HADHA or ACOX3 or ACOT7 or ACOT8 or ACOT2 or ECHS1 or SLC27A1 or HSD17B4 or HADHB or HADH or SLC27A2 or SLC27A3 or AASDH or ACOX1 or ACSF2 or SLC27A4 or ACAA2 or ACSF3 or ACOT1 or AMACR.
- 1.8769e-05 prot_P09110 [extracellular] + pmet_HMR_6432 [mitochondria] → 11-carboxy-alpha-tocotrienol [mitochondria] + AMP [mitochondria] + H2O2 [mitochondria] + NADH [mitochondria] + PPi [mitochondria] + propanoyl-CoA [mitochondria]. (No1), encoded by ACAA1.
- 11-carboxy-alpha-tocotrienol + ATP + CoA + H+ + H2O + NAD+ + O2 → pmet_HMR_6433 in the mitochondria. (arm), encoded by ACAA1 or HSD17B10 or HADHA or ACOX3 or ACOT7 or ACOT8 or DECR1 or ACOT2 or ECHS1 or SLC27A1 or HSD17B4 or HADHB or HADH or SLC27A2 or SLC27A3 or AASDH or ACOX1 or ACSF2 or SLC27A4 or ACAA2 or ECI1 or ACSF3 or ACOT1 or ECI2 or AMACR or DECR2.
- 1.8769e-05 prot_P09110 [extracellular] + pmet_HMR_6433 [mitochondria] → 9-carboxy-alpha-tocotrienol [mitochondria] + acetyl-CoA [mitochondria] + AMP [mitochondria] + H2O2 [mitochondria] + NADH [mitochondria] + PPi [mitochondria]. (No1), encoded by ACAA1.
- 9-carboxy-alpha-tocotrienol + ATP + CoA + 3 H+ + H2O + NAD+ + O2 → 7-carboxy-alpha-tocotrienol + AMP + H2O2 + NADH + PPi + propanoyl-CoA in the mitochondria. HMR_6434, no gene assigned.
- 7-carboxy-alpha-tocotrienol + ATP + CoA + 3 H+ + H2O + NAD+ + O2 → pmet_HMR_6435 in the mitochondria. (arm), encoded by ACAA1 or HSD17B10 or HADHA or ACOX3 or ACOT7 or ACOT8 or DECR1 or ACOT2 or ECHS1 or SLC27A1 or HSD17B4 or HADHB or HADH or SLC27A2 or SLC27A3 or AASDH or ACOX1 or ACSF2 or SLC27A4 or ACAA2 or ECI1 or ACSF3 or ACOT1 or ECI2 or AMACR or DECR2.
- 1.8769e-05 prot_P09110 [extracellular] + pmet_HMR_6435 [mitochondria] → 5-carboxy-alpha-chromanol [mitochondria] + acetyl-CoA [mitochondria] + AMP [mitochondria] + H2O2 [mitochondria] + NADH [mitochondria] + PPi [mitochondria]. (No1), encoded by ACAA1.
- 5-carboxy-alpha-chromanol + ATP + CoA + H+ + H2O + NAD+ + O2 → pmet_HMR_6436 in the mitochondria. (arm), encoded by ACAA1 or HSD17B10 or HADHA or ACOX3 or ACOT7 or ACOT8 or ACOT2 or ECHS1 or SLC27A1 or HSD17B4 or HADHB or HADH or SLC27A2 or SLC27A3 or AASDH or ACOX1 or ACSF2 or SLC27A4 or ACAA2 or ACSF3 or ACOT1 or AMACR.
- 1.8769e-05 prot_P09110 [extracellular] + pmet_HMR_6436 [mitochondria] → 3-carboxy-alpha-chromanol [mitochondria] + AMP [mitochondria] + H2O2 [mitochondria] + NADH [mitochondria] + PPi [mitochondria] + propanoyl-CoA [mitochondria]. (No1), encoded by ACAA1.
- 1.5288e-07 prot_Q99714 [extracellular] + pmet_HMR_6436 [mitochondria] → 3-carboxy-alpha-chromanol [mitochondria] + AMP [mitochondria] + H2O2 [mitochondria] + NADH [mitochondria] + PPi [mitochondria] + propanoyl-CoA [mitochondria]. (No2), encoded by HSD17B10.
- 2.3837e-06 prot_P40939 [extracellular] + pmet_HMR_6436 [mitochondria] → 3-carboxy-alpha-chromanol [mitochondria] + AMP [mitochondria] + H2O2 [mitochondria] + NADH [mitochondria] + PPi [mitochondria] + propanoyl-CoA [mitochondria]. (No3), encoded by HADHA.
- 12.8601 prot_O15254 [extracellular] + pmet_HMR_6436 [mitochondria] → 3-carboxy-alpha-chromanol [mitochondria] + AMP [mitochondria] + H2O2 [mitochondria] + NADH [mitochondria] + PPi [mitochondria] + propanoyl-CoA [mitochondria]. (No4), encoded by ACOX3.
- 8.4175e-07 prot_O00154 [extracellular] + pmet_HMR_6436 [mitochondria] → 3-carboxy-alpha-chromanol [mitochondria] + AMP [mitochondria] + H2O2 [mitochondria] + NADH [mitochondria] + PPi [mitochondria] + propanoyl-CoA [mitochondria]. (No5), encoded by ACOT7.
- 1.5964e-07 prot_O14734 [extracellular] + pmet_HMR_6436 [mitochondria] → 3-carboxy-alpha-chromanol [mitochondria] + AMP [mitochondria] + H2O2 [mitochondria] + NADH [mitochondria] + PPi [mitochondria] + propanoyl-CoA [mitochondria]. (No6), encoded by ACOT8.
- 8.4175e-07 prot_P49753 [extracellular] + pmet_HMR_6436 [mitochondria] → 3-carboxy-alpha-chromanol [mitochondria] + AMP [mitochondria] + H2O2 [mitochondria] + NADH [mitochondria] + PPi [mitochondria] + propanoyl-CoA [mitochondria]. (No7), encoded by ACOT2.
- 4.9017e-08 prot_P30084 [extracellular] + pmet_HMR_6436 [mitochondria] → 3-carboxy-alpha-chromanol [mitochondria] + AMP [mitochondria] + H2O2 [mitochondria] + NADH [mitochondria] + PPi [mitochondria] + propanoyl-CoA [mitochondria]. (No8), encoded by ECHS1.
- 4.6296e-05 prot_Q6PCB7 [extracellular] + pmet_HMR_6436 [mitochondria] → 3-carboxy-alpha-chromanol [mitochondria] + AMP [mitochondria] + H2O2 [mitochondria] + NADH [mitochondria] + PPi [mitochondria] + propanoyl-CoA [mitochondria]. (No9), encoded by SLC27A1.
- 1.4172e-06 prot_P51659 [extracellular] + pmet_HMR_6436 [mitochondria] → 3-carboxy-alpha-chromanol [mitochondria] + AMP [mitochondria] + H2O2 [mitochondria] + NADH [mitochondria] + PPi [mitochondria] + propanoyl-CoA [mitochondria]. (No10), encoded by HSD17B4.
- 1.8769e-05 prot_P55084 [extracellular] + pmet_HMR_6436 [mitochondria] → 3-carboxy-alpha-chromanol [mitochondria] + AMP [mitochondria] + H2O2 [mitochondria] + NADH [mitochondria] + PPi [mitochondria] + propanoyl-CoA [mitochondria]. (No11), encoded by HADHB.

Subsystem: Vitamin E metabolism